# Cardiolipin Biosynthesis CL(i-12:0/a-13:0/i-24:0/a-21:0) (SMP0049753, PW050661)

Organism: Homo sapiens
Category: Disease

## Steps
1. NADH + Dihydroxyacetone phosphate + Hydrogen Ion => NAD + Glycerol 3-phosphate; catalysed by Glycerol-3-phosphate dehydrogenase [NAD(+)], cytoplasmic (GPD1)
2. Isododecanoyl-CoA + Glycerol 3-phosphate => Coenzyme A + LPA(i-12:0/0:0); catalysed by Glycerol-3-phosphate acyltransferase 1, mitochondrial (GPAM)
3. LPA(i-12:0/0:0) + Anteisotridecanoyl-CoA => Coenzyme A + PA(i-12:0/a-13:0); catalysed by 1-acyl-sn-glycerol-3-phosphate acyltransferase epsilon (AGPAT5)
4. Cytidine triphosphate + PA(i-12:0/a-13:0) => CDP-DG(i-12:0/a-13:0) + Pyrophosphate; catalysed by Phosphatidate cytidylyltransferase 2 (CDS2); EC 2.7.7.41
5. CDP-DG(i-12:0/a-13:0) + Glycerol 3-phosphate => Cytidine monophosphate + PGP(i-12:0/a-13:0); catalysed by CDP-diacylglycerol--glycerol-3-phosphate 3-phosphatidyltransferase, mitochondrial (PGS1); EC 2.7.8.5
6. Water + PGP(i-12:0/a-13:0) => PG(i-12:0/a-13:0) + Phosphate; catalysed by Phosphatidylglycerophosphatase and protein-tyrosine phosphatase 1 (PTPMT1)
7. CDP-DG(i-24:0/a-21:0) + PG(i-12:0/a-13:0) => Cytidine monophosphate + CL(i-12:0/a-13:0/i-24:0/a-21:0); catalysed by Cardiolipin synthase (CRLS1)

## Linked pathways
Glycolysis via Dihydroxyacetone phosphate

## Proteins
Phosphatidate cytidylyltransferase 2 (CDS2, O95674); Cardiolipin synthase (CRLS1, Q9UJA2); CDP-diacylglycerol--glycerol-3-phosphate 3-phosphatidyltransferase, mitochondrial (PGS1, Q32NB8); Glycerol-3-phosphate acyltransferase 1, mitochondrial (GPAM, Q9HCL2); Glycerol-3-phosphate dehydrogenase [NAD(+)], cytoplasmic (GPD1, P21695); Phosphatidylglycerophosphatase and protein-tyrosine phosphatase 1 (PTPMT1, Q8WUK0); 1-acyl-sn-glycerol-3-phosphate acyltransferase epsilon (AGPAT5, Q9NUQ2)

## Metabolites
Anteisotridecanoyl-CoA; CDP-DG(i-12:0/a-13:0); CDP-DG(i-24:0/a-21:0); CL(i-12:0/a-13:0/i-24:0/a-21:0); Coenzyme A; Cytidine monophosphate; Cytidine triphosphate; Dihydroxyacetone phosphate; Glycerol 3-phosphate; Hydrogen Ion; Isododecanoyl-CoA; LPA(i-12:0/0:0); NAD; NADH; PA(i-12:0/a-13:0); PG(i-12:0/a-13:0); PGP(i-12:0/a-13:0); Phosphate; Pyrophosphate; Water

## Summary
Cardiolipin (CL) is an important component of the inner mitochondrial membrane where it constitutes about 20% of the total lipid composition. It is essential for the optimal function of numerous enzymes that are involved in mitochondrial energy metabolism. (Wikipedia) Cardiolipin biosynthesis occurs mainly in the mitochondria, but there also exists an alternative synthesis route for CDP-diacylglycerol that takes place in the endoplasmic reticulum. This second route may supplement this pathway. All membrane-localized enzymes are coloured dark green in the image. First, dihydroxyacetone phosphate (or glycerone phosphate) from glycolysis is used by the cytosolic enzyme glycerol-3-phosphate dehydrogenase [NAD(+)] to synthesize sn-glycerol 3-phosphate. Second, the mitochondrial outer membrane enzyme glycerol-3-phosphate acyltransferase esterifies an acyl-group to the sn-1 position of sn-glycerol 3-phosphate to form 1-acyl-sn-glycerol 3-phosphate (lysophosphatidic acid or LPA). Third, the enzyme 1-acyl-sn-glycerol-3-phosphate acyltransferase converts LPA into phosphatidic acid (PA or 1,2-diacyl-sn-glycerol 3-phosphate) by esterifying an acyl-group to the sn-2 position of the glycerol backbone. PA is then transferred to the inner mitochondrial membrane to continue cardiolipin synthesis. Fourth, magnesium-dependent phosphatidate cytidylyltransferase catalyzes the conversion of PA into CDP-diacylglycerol. Fifth, CDP-diacylglycerol--glycerol-3-phosphate 3-phosphatidyltransferase synthesizes phosphatidylglycerophosphate (PGP). Sixth, phosphatidylglycerophosphatase and protein-tyrosine phosphatase dephosphorylates PGP to form phosphatidylglycerol (PG). Last, cardiolipin synthase catalyzes the synthesis of cardiolipin by transferring a phosphatidyl group from a second CDP-diacylglycerol to PG. It requires a divalent metal cation cofactor. Newly synthesized cardiolipins undergo remodeling, a process carried out by the enzyme tafazzin. A mutated tafazzin gene disrupts this post-synthetic remodeling and causes Barth syndrome (BTHS), an X-linked human disease (PMID: 16973164). BTHS patients seem to lack acyl specificity and consequently, many potential cardiolipin species can exist (PMID: 16226238).

## References
PMID 16678169, PMID 21173190, PMID 22409430, PMID 18238778, PMID 16460752, PMID 24549054, PMID 7772607, PMID 14702039, PMID 17974005